One subsystem of Automatically generated from KEGG database (eljungqvist/eciGEL), a genome-scale metabolic model of an organism or community that the file does not name: 6 reactions and 3 genes.

- (S)-3-Hydroxybutanoyl-CoA → H2O + Crotonoyl-CoA in the cytosol. (S)-3-hydroxybutanoyl-CoA hydro-lyase (EC 4.2.1.17), encoded by IB49_09530. Included by getKEGGModelForOrganism (using HMMs)
- H2O + Crotonoyl-CoA → (S)-3-Hydroxybutanoyl-CoA in the cytosol. (S)-3-hydroxybutanoyl-CoA hydro-lyase (reversible) (EC 4.2.1.17), encoded by IB49_09530. Included by getKEGGModelForOrganism (using HMMs)
- (S)-3-Hydroxybutanoyl-CoA → H2O + Crotonoyl-CoA in the cytosol. (S)-3-hydroxybutanoyl-CoA hydro-lyase (EC 4.2.1.17), encoded by IB49_18375. Included by getKEGGModelForOrganism (using HMMs)
- H2O + Crotonoyl-CoA → (S)-3-Hydroxybutanoyl-CoA in the cytosol. (S)-3-hydroxybutanoyl-CoA hydro-lyase (reversible) (EC 4.2.1.17), encoded by IB49_18375. Included by getKEGGModelForOrganism (using HMMs)
- (S)-3-Hydroxybutanoyl-CoA → H2O + Crotonoyl-CoA in the cytosol. (S)-3-hydroxybutanoyl-CoA hydro-lyase (EC 4.2.1.17), encoded by IB49_05315. Included by getKEGGModelForOrganism (using HMMs)
- H2O + Crotonoyl-CoA → (S)-3-Hydroxybutanoyl-CoA in the cytosol. (S)-3-hydroxybutanoyl-CoA hydro-lyase (reversible) (EC 4.2.1.17), encoded by IB49_05315. Included by getKEGGModelForOrganism (using HMMs)

Subsystem: Fatty acid degradation, Lysine degradation, Benzoate degradation, Tryptophan metabolism, Aminobenzoate degradation, Butanoate metabolism, Carbon fixation pathways in prokaryotes